Gut microbiome atlas model msp_0222: Biotin metabolism
Organism: [Clostridium] sp. CAG:354 28 25 (metagenomic species pangenome msp_0222)
3 reactions.
The model file names no subsystems; reactions are grouped by the subsystem or pathway that their identifiers have in BiGG, VMH, KEGG or MetaCyc, so a group may be only a fragment of its pathway.

reaction | equation | compartment | EC | gene rule | PMID
Biotin:CoA ligase (AMP-forming) | PPi + Biotinyl-5-AMP → ATP + H+ + BIOT | cytosol | 6.2.1.11, 6.3.4.9, 6.3.4.10, 6.3.4.11, 6.3.4.15 | - | -
S-Adenosyl-L-methionine:8-amino-7-oxononanoate aminotransferase | 7-8-Diaminononanoate + S-Adenosyl-4-methylthio-2-oxobutanoate → S-Adenosyl-L-methionine + 8-Amino-7-oxononanoate | cytosol | 2.6.1.62 | - | -
Biotinyl-5'-AMP:apo-[carboxylase] ligase (AMP-forming) | Biotinyl-5-AMP + Apo-[carboxylase] → AMP + Holo-[carboxylase] | cytosol | 6.3.4.9, 6.3.4.10, 6.3.4.11, 6.3.4.15 | - | -